423212.4 (emmamglass/PATHGENN): Streptomycin biosynthesis
Organism: Legionella pneumophila 2300/99 Alcoy
7 reactions and 9 genes.
The model file names no subsystems; reactions are grouped by the subsystem or pathway that their identifiers have in BiGG, VMH, KEGG or MetaCyc, so a group may be only a fragment of its pathway.
Identifiers like lph:LPV_0886 are KEGG genes, often of other species, which seem to stand in for this genome's matching genes.

1. Dttp:Alpha-D-Glucose-1-Phosphate Thymidylyltransferase (rxn33715_c), EC 2.7.7.24
   Glucose-1-phosphate + TTP <=> dTDPglucose + PPi  (cytosol)
   Genes: lph:LPV_0886 or xyl:ET495_09035

2. Dtdp-Glucose 4,6-Dehydratase (rxn33182_c), EC 4.2.1.46
   dTDPglucose => dTDP-4-oxo-6-deoxy-D-glucose + H2O  (cytosol)
   Genes: aii:E4K63_02220 or lpa:lpa_01166

3. dTDP-4-dehydro-6-deoxy-D-glucose 3,5-epimerase (rxn02000_c), EC 5.1.3.13
   dTDP-4-oxo-6-deoxy-D-glucose <=> dTDP-4-oxo-L-rhamnose  (cytosol)
   Genes: lpo:LPO_0837

4. Dtdp-4-Dehydrorhamnose Reductase (rxn32259_c), EC 1.1.1.133
   dTDP-4-oxo-L-rhamnose + NADPH + H+ <=> dTDP-rhamnose + NADP  (cytosol)
   Genes: lpc:LPC_2535

5. Hexokinase (rxn34232_c), EC 2.7.1.1, 2.7.1.2
   D-Glucose + ATP <=> ADP + H+ + D-glucose-6-phosphate  (cytosol)
   Genes: lph:LPV_0520

6. Myo-Inositol-1(Or 4)-Monophosphatase (rxn28001_c), EC 3.1.3.25
   Inositol 3-phosphate + H2O => Phosphate + L-Inositol  (cytosol)
   Genes: lpn:lpg1748

7. myo-Inositol:NAD+ 2-oxidoreductase (rxn00879_c), EC 1.1.1.18
   L-Inositol + NAD <=> 2-Inosose + NADH + H+  (cytosol)
   Genes: lpc:LPC_1082

Genes: lph:LPV_0886, xyl:ET495_09035, lpc:LPC_1082, lpc:LPC_2535, lph:LPV_0520, aii:E4K63_02220, lpa:lpa_01166, lpn:lpg1748, lpo:LPO_0837